Androgen metabolism in Homo sapiens
Subsystem of blankName (saracardoso/Metabolic_Models), a genome-scale metabolic model of Homo sapiens. It holds 29 reactions and 23 genes.

1. MAR01945, EC 1.14.99.9
   H+ + NADPH + O2 + pregnenolone => 17alpha-hydroxypregnenolone + H2O + NADP+  (endoplasmic reticulum)
   Genes: CYP17A1 Closed in the default model.

2. MAR01960, EC 1.14.99.-
   17alpha-hydroxypregnenolone + NADPH + O2 => acetate + dehydroepiandrosterone + H2O + NADP+  (endoplasmic reticulum)
   Genes: CYP17A1 or BCO2
   Evidence: PMID 7578007, 10049998, 7578007, 10049998 Closed in the default model.

3. MAR01968, EC 1.1.1.145
   dehydroepiandrosterone + NAD+ => 5-androstene-3,17-dione + H+ + NADH  (endoplasmic reticulum)
   Genes: HSD3B1 or HSD3B2

4. MAR01971, EC 5.3.3.1
   5-androstene-3,17-dione + H+ + NAD+ => 4-androstene-3,17-dione + NADH  (endoplasmic reticulum)
   Genes: HSD3B1 or HSD3B2
   Evidence: PMID 2243100, 9536209

5. MAR01974, EC 1.1.1.62, 1.1.1.64
   4-androstene-3,17-dione + H+ + NADPH => NADP+ + testosterone  (endoplasmic reticulum)
   Genes: HSD17B6 or HSD17B2 or HSD17B1 or HSD17B3 or HSD17B7 or HSD17B12 or AKR1C3 or HSD17B11 or HSD17B8
   Evidence: PMID 10049998 Closed in the default model.

6. MAR01977, EC 1.3.1.22
   H+ + NADPH + testosterone => 5-alpha-dihydrotestosterone + NADP+  (endoplasmic reticulum)
   Genes: SRD5A3 or SRD5A1 or SRD5A2
   Evidence: PMID 2339109, 1944596, 9208814, 17986282, 9536209

7. MAR02015, EC 1.3.1.22
   4-androstene-3,17-dione + H+ + NADPH <=> 5alpha-androstane-3,17-dione + NADP+  (endoplasmic reticulum)
   Genes: SRD5A3 or SRD5A1 or SRD5A2

8. MAR02017, EC 1.1.1.209, 1.1.1.213, 1.1.1.50
   5alpha-androstane-3,17-dione + H+ + NADH => androsterone + NAD+  (endoplasmic reticulum)
   Genes: AKR1C2 or AKR1C1 or AKR1C3 or AKR1C4 Closed in the default model.

9. MAR02019, EC 1.1.1.209, 1.1.1.213, 1.1.1.50
   5alpha-androstane-3,17-dione + H+ + NADPH => androsterone + NADP+  (endoplasmic reticulum)
   Genes: AKR1C2 or AKR1C1 or AKR1C3 or AKR1C4 Closed in the default model.

10. MAR02020, EC 3.1.6.2
   androsterone sulfate + H2O <=> androsterone + H+ + sulfate  (cytosol)
   Genes: STS
   Evidence: PMID 2969800

11. MAR02025, EC 3.1.6.2
   5-alpha-dihydrotestosterone + H+ + sulfate <=> 5alpha-dihydrotestosterone-sulfate + H2O  (cytosol)
   Genes: STS
   Evidence: PMID 11886493

12. MAR01944, EC 1.14.99.9
   H+ + NADPH + O2 + pregnenolone => 17alpha-hydroxypregnenolone + H2O + NADP+  (cytosol)
   Genes: CYP17A1
   Evidence: PMID 10406467

13. MAR01958, EC 4.1.2.30
   17alpha-hydroxypregnenolone + 2 H+ + 2 NADPH + O2 => acetaldehyde + dehydroepiandrosterone + 2 H2O + 2 NADP+  (cytosol)
   Genes: CYP17A1
   Evidence: PMID 10406467, 9536209 Closed in the default model.

14. MAR01967, EC 1.1.1.145
   dehydroepiandrosterone + NAD+ => 5-androstene-3,17-dione + H+ + NADH  (cytosol)
   Genes: HSD3B1 or HSD3B2

15. MAR01970, EC 5.3.3.1
   5-androstene-3,17-dione + H+ + NAD+ => 4-androstene-3,17-dione + NADH  (cytosol)
   Genes: HSD3B1 or HSD3B2
   Evidence: PMID 2243100, 9536209

16. MAR01973, EC 1.1.1.62, 1.1.1.64
   4-androstene-3,17-dione + H+ + NADPH => NADP+ + testosterone  (cytosol)
   Genes: HSD17B6 or HSD17B2 or HSD17B1 or HSD17B3 or HSD17B7 or HSD17B12 or AKR1C3 or HSD17B11 or HSD17B8
   Evidence: PMID 2197970, 8547185, 8075637, 9536209, 10049998 Closed in the default model.

17. MAR01976, EC 1.3.1.22
   H+ + NADPH + testosterone => 5-alpha-dihydrotestosterone + NADP+  (cytosol)
   Genes: SRD5A3 or SRD5A1 or SRD5A2
   Evidence: PMID 2339109, 1944596, 9208814, 17986282, 9536209

18. MAR01978, EC 1.1.1.50
   5-alpha-dihydrotestosterone + H+ + NADPH <=> 5alpha-androstane-3alpha,17beta-diol + NADP+  (cytosol)
   Genes: AKR1C4
   Evidence: PMID 11134149, 10487690

19. MAR02014, EC 1.3.1.3, 1.3.99.6
   4-androstene-3,17-dione + H+ + NADPH <=> 5alpha-androstane-3,17-dione + NADP+  (cytosol)
   Genes: AKR1D1

20. MAR02016, EC 1.1.1.209, 1.1.1.213, 1.1.1.50
   5alpha-androstane-3,17-dione + H+ + NADH => androsterone + NAD+  (cytosol)
   Genes: AKR1C2 or AKR1C1 or AKR1C3 or AKR1C4 Closed in the default model.

21. MAR02018, EC 1.1.1.209, 1.1.1.213, 1.1.1.50
   5alpha-androstane-3,17-dione + H+ + NADPH => androsterone + NADP+  (cytosol)
   Genes: AKR1C2 or AKR1C1 or AKR1C3 or AKR1C4 Closed in the default model.

22. MAR01969, EC 2.8.2.4
   dehydroepiandrosterone + PAPS => dehydroepiandrosterone sulfate + H+ + PAP  (cytosol)
   Genes: SULT1E1
   Evidence: PMID 7589785, 10049998 Closed in the default model.

23. MAR01959, EC 1.14.99.-
   17alpha-hydroxypregnenolone + NADPH + O2 => acetate + dehydroepiandrosterone + H2O + NADP+  (cytosol)
   Genes: CYP17A1 or BCO2
   Evidence: PMID 7578007, 10049998, 7578007, 10049998 Closed in the default model.

24. MAR01962, EC 2.8.2.2
   17alpha-hydroxypregnenolone + PAPS => 17alpha-hydroxypregnenolone sulfate + H+ + PAP  (cytosol)
   Genes: SULT2B1
   Evidence: PMID 1606923, 10049998

25. MAR01963, EC 3.1.6.2
   17alpha-hydroxypregnenolone sulfate + H2O => 17alpha-hydroxypregnenolone + H+ + sulfate  (cytosol)
   Genes: STS
   Evidence: PMID 1606923, 10049998 Closed in the default model.

26. MAR01982, EC 1.1.1.145
   17alpha-hydroxypregnenolone + NAD+ => H+ + NADH + pregn-5-ene-3,20-dione-17-ol  (cytosol)
   Genes: HSD3B1 or HSD3B2
   Evidence: PMID 2243100, 2770297, 1944309, 12832414 Closed in the default model.

27. MAR01983, EC 5.3.3.1
   pregn-5-ene-3,20-dione-17-ol => 17alpha-hydroxyprogesterone  (cytosol)
   Genes: HSD3B1 or HSD3B2
   Evidence: PMID 2243100 Closed in the default model.

28. MAR01952, EC 2.8.2.2
   PAPS + pregnenolone => H+ + PAP + pregnenolone sulfate  (cytosol)
   Genes: SULT2B1

29. MAR01953, EC 3.1.6.2
   H2O + pregnenolone sulfate => H+ + pregnenolone + sulfate  (cytosol)
   Genes: STS
   Evidence: PMID 10049998, 1606923 Closed in the default model.